Escherichia_23 (cgj-tang/MAMBO_MCMC_run): Carbon fixation in photosynthetic organisms
Organism: Escherichia coli O26:H11 str. 11368
4 reactions and 6 genes.
The model file names no subsystems; reactions are grouped by the subsystem or pathway that their identifiers have in BiGG, VMH, KEGG or MetaCyc, so a group may be only a fragment of its pathway.

1. ATP:D-ribulose-5-phosphate 1-phosphotransferase, EC 2.7.1.19
   ATP + D-Ribulose5-phosphate <=> ADP + H+ + D-Ribulose 1,5-bisphosphate  (cytosol_0)
   Genes: fig|573235.3.peg.5793

2. Sedoheptulose 1,7-bisphosphate D-glyceraldehyde-3-phosphate-lyase, EC 4.1.2.-, 4.1.2.13
   Sedoheptulose 1,7-bisphosphate <=> Glycerone-phosphate + D-Erythrose4-phosphate  (cytosol_0)
   Genes: (fig|573235.3.peg.4102) or (fig|573235.3.peg.3071)

3. D Fructose 6 phosphate D glyceraldehyde 3 phosphate glycolaldehyde transferase, EC 2.2.1.1
   D-fructose-6-phosphate + Glyceraldehyde3-phosphate <=> D-Xylulose5-phosphate + D-Erythrose4-phosphate  (cytosol_0)
   Genes: (fig|573235.3.peg.3572) or (fig|573235.3.peg.4117)

4. Sedoheptulose 1,7-bisphosphate 1-phosphohydrolase, EC 3.1.3.11, 3.1.3.37
   H2O + Sedoheptulose 1,7-bisphosphate => Phosphate + Sedoheptulose7-phosphate  (cytosol_0)
   Genes: fig|573235.3.peg.2996